A KEGG organism pathway
Organism: Phycisphaera mikurensis (Prokaryotes > Bacteria > Planctomycetota > Phycisphaera) (part 1 of 6)
Projected from a reference pathway through KEGG orthologs, so not all of it need apply to this organism.

## Reaction sequence 1
1) Acetyl-[acyl-carrier protein] + Malonyl-[acyl-carrier protein] <=> Acetoacetyl-[acp]. Acetyl-[acyl-carrier protein] + Malonyl-[acyl-carrier protein] <=> Acetoacetyl-[acp] + CO2 + Acyl-carrier protein (R04355, EC 2.3.1.179). Catalysed by 3-oxoacyl-[acyl-carrier-protein] synthase II: fabF (PSMK_03120), fabF (PSMK_03130), fabF (PSMK_10400), fabF (PSMK_22740), PSMK_30840.
2) Acetoacetyl-[acp] <=> (3R)-3-Hydroxybutanoyl-[acyl-carrier protein]. (3R)-3-Hydroxybutanoyl-[acyl-carrier protein] + NADP+ <=> Acetoacetyl-[acp] + NADPH + H+ (R04533, EC 1.1.1.100). Catalysed by 3-oxoacyl-[acyl-carrier protein] reductase: fabG (PSMK_22760).
3) (3R)-3-Hydroxybutanoyl-[acyl-carrier protein] <=> But-2-enoyl-[acyl-carrier protein]. (3R)-3-Hydroxybutanoyl-[acyl-carrier protein] <=> But-2-enoyl-[acyl-carrier protein] + H2O (R04428, EC 4.2.1.59). Catalysed by 3-hydroxyacyl-[acyl-carrier-protein] dehydratase: fabZ (PSMK_06820), PSMK_24100, fabZ (PSMK_24140), PSMK_30870; UDP-3-O-[3-hydroxymyristoyl] N-acetylglucosamine deacetylase / 3-hydroxyacyl-[acyl-carrier-protein] dehydratase: lpxC_fabZ (PSMK_05870).
4) But-2-enoyl-[acyl-carrier protein] <=> Butyryl-[acp]. Butyryl-[acp] + NAD+ <=> But-2-enoyl-[acyl-carrier protein] + NADH + H+ (R04429, EC 1.3.1.9). Catalysed by enoyl-[acyl-carrier protein] reductase I: fabI (PSMK_20910). Alternatively: Butyryl-[acp] + NADP+ <=> But-2-enoyl-[acyl-carrier protein] + NADPH + H+ (R04430, EC 1.3.1.10). Catalysed by enoyl-[acyl-carrier protein] reductase I: fabI.
5) Butyryl-[acp] + Malonyl-[acyl-carrier protein] <=> 3-Oxohexanoyl-[acp]. Butyryl-[acp] + Malonyl-[acyl-carrier protein] <=> 3-Oxohexanoyl-[acp] + CO2 + Acyl-carrier protein (R04952, EC 2.3.1.179). Catalysed by 3-oxoacyl-[acyl-carrier-protein] synthase II: fabF, PSMK_30840.
6) 3-Oxohexanoyl-[acp] <=> (3R)-3-Hydroxyhexanoyl-[acyl-carrier protein]. (3R)-3-Hydroxyhexanoyl-[acyl-carrier protein] + NADP+ <=> 3-Oxohexanoyl-[acp] + NADPH + H+ (R04953, EC 1.1.1.100). Catalysed by 3-oxoacyl-[acyl-carrier protein] reductase: fabG.
7) (3R)-3-Hydroxyhexanoyl-[acyl-carrier protein] <=> trans-Hex-2-enoyl-[acp]. (3R)-3-Hydroxyhexanoyl-[acyl-carrier protein] <=> trans-Hex-2-enoyl-[acp] + H2O (R04954, EC 4.2.1.59). Catalysed by 3-hydroxyacyl-[acyl-carrier-protein] dehydratase: fabZ, PSMK_24100, PSMK_30870; UDP-3-O-[3-hydroxymyristoyl] N-acetylglucosamine deacetylase / 3-hydroxyacyl-[acyl-carrier-protein] dehydratase: lpxC_fabZ.
8) trans-Hex-2-enoyl-[acp] <=> Hexanoyl-[acp]. Hexanoyl-[acp] + NAD+ <=> trans-Hex-2-enoyl-[acp] + NADH + H+ (R04955, EC 1.3.1.9). Catalysed by enoyl-[acyl-carrier protein] reductase I: fabI. Alternatively: Hexanoyl-[acp] + NADP+ <=> trans-Hex-2-enoyl-[acp] + NADPH + H+ (R04956, EC 1.3.1.10). Catalysed by enoyl-[acyl-carrier protein] reductase I: fabI.
9) Hexanoyl-[acp] + Malonyl-[acyl-carrier protein] <=> 3-Oxooctanoyl-[acp]. Hexanoyl-[acp] + Malonyl-[acyl-carrier protein] <=> 3-Oxooctanoyl-[acp] + CO2 + Acyl-carrier protein (R04957, EC 2.3.1.179). Catalysed by 3-oxoacyl-[acyl-carrier-protein] synthase II: fabF, PSMK_30840.
10) 3-Oxooctanoyl-[acp] <=> (3R)-3-Hydroxyoctanoyl-[acyl-carrier protein]. (3R)-3-Hydroxyoctanoyl-[acyl-carrier protein] + NADP+ <=> 3-Oxooctanoyl-[acp] + NADPH + H+ (R04536, EC 1.1.1.100). Catalysed by 3-oxoacyl-[acyl-carrier protein] reductase: fabG.
11) (3R)-3-Hydroxyoctanoyl-[acyl-carrier protein] <=> trans-Oct-2-enoyl-[acp]. (3R)-3-Hydroxyoctanoyl-[acyl-carrier protein] <=> trans-Oct-2-enoyl-[acp] + H2O (R04537, EC 4.2.1.59). Catalysed by 3-hydroxyacyl-[acyl-carrier-protein] dehydratase: fabZ, PSMK_24100, PSMK_30870; UDP-3-O-[3-hydroxymyristoyl] N-acetylglucosamine deacetylase / 3-hydroxyacyl-[acyl-carrier-protein] dehydratase: lpxC_fabZ.
12) trans-Oct-2-enoyl-[acp] <=> Octanoyl-[acp]. Octanoyl-[acp] + NAD+ <=> trans-Oct-2-enoyl-[acp] + NADH + H+ (R04958, EC 1.3.1.9). Catalysed by enoyl-[acyl-carrier protein] reductase I: fabI. Alternatively: Octanoyl-[acp] + NADP+ <=> trans-Oct-2-enoyl-[acp] + NADPH + H+ (R04959, EC 1.3.1.10). Catalysed by enoyl-[acyl-carrier protein] reductase I: fabI.
13) Octanoyl-[acp] + Malonyl-[acyl-carrier protein] <=> 3-Oxodecanoyl-[acp]. Octanoyl-[acp] + Malonyl-[acyl-carrier protein] <=> 3-Oxodecanoyl-[acp] + CO2 + Acyl-carrier protein (R04960, EC 2.3.1.179). Catalysed by 3-oxoacyl-[acyl-carrier-protein] synthase II: fabF, PSMK_30840.
14) 3-Oxodecanoyl-[acp] <=> (3R)-3-Hydroxydecanoyl-[acyl-carrier protein]. (3R)-3-Hydroxydecanoyl-[acyl-carrier protein] + NADP+ <=> 3-Oxodecanoyl-[acp] + NADPH (R04534, EC 1.1.1.100). Catalysed by 3-oxoacyl-[acyl-carrier protein] reductase: fabG.
15) (3R)-3-Hydroxydecanoyl-[acyl-carrier protein] <=> trans-Dec-2-enoyl-[acp]. (3R)-3-Hydroxydecanoyl-[acyl-carrier protein] <=> trans-Dec-2-enoyl-[acp] + H2O (R04535, EC 4.2.1.59). Catalysed by 3-hydroxyacyl-[acyl-carrier-protein] dehydratase: fabZ, PSMK_24100, PSMK_30870; UDP-3-O-[3-hydroxymyristoyl] N-acetylglucosamine deacetylase / 3-hydroxyacyl-[acyl-carrier-protein] dehydratase: lpxC_fabZ.
16) trans-Dec-2-enoyl-[acp] <=> Decanoyl-[acp]. Decanoyl-[acp] + NAD+ <=> trans-Dec-2-enoyl-[acp] + NADH + H+ (R04961, EC 1.3.1.9). Catalysed by enoyl-[acyl-carrier protein] reductase I: fabI. Alternatively: Decanoyl-[acp] + NADP+ <=> trans-Dec-2-enoyl-[acp] + NADPH + H+ (R04962, EC 1.3.1.10). Catalysed by enoyl-[acyl-carrier protein] reductase I: fabI.
17) Decanoyl-[acp] + Malonyl-[acyl-carrier protein] <=> 3-Oxododecanoyl-[acp]. Decanoyl-[acp] + Malonyl-[acyl-carrier protein] <=> 3-Oxododecanoyl-[acp] + CO2 + Acyl-carrier protein (R04963, EC 2.3.1.179). Catalysed by 3-oxoacyl-[acyl-carrier-protein] synthase II: fabF, PSMK_30840.
18) 3-Oxododecanoyl-[acp] <=> (3R)-3-Hydroxydodecanoyl-[acyl-carrier protein]. (3R)-3-Hydroxydodecanoyl-[acyl-carrier protein] + NADP+ <=> 3-Oxododecanoyl-[acp] + NADPH + H+ (R04964, EC 1.1.1.100). Catalysed by 3-oxoacyl-[acyl-carrier protein] reductase: fabG.
19) (3R)-3-Hydroxydodecanoyl-[acyl-carrier protein] <=> trans-Dodec-2-enoyl-[acp]. (3R)-3-Hydroxydodecanoyl-[acyl-carrier protein] <=> trans-Dodec-2-enoyl-[acp] + H2O (R04965, EC 4.2.1.59). Catalysed by 3-hydroxyacyl-[acyl-carrier-protein] dehydratase: fabZ, PSMK_24100, PSMK_30870; UDP-3-O-[3-hydroxymyristoyl] N-acetylglucosamine deacetylase / 3-hydroxyacyl-[acyl-carrier-protein] dehydratase: lpxC_fabZ.
20) trans-Dodec-2-enoyl-[acp] <=> Dodecanoyl-[acyl-carrier protein]. Dodecanoyl-[acyl-carrier protein] + NAD+ <=> trans-Dodec-2-enoyl-[acp] + NADH + H+ (R04724, EC 1.3.1.9). Catalysed by enoyl-[acyl-carrier protein] reductase I: fabI. Alternatively: Dodecanoyl-[acyl-carrier protein] + NADP+ <=> trans-Dodec-2-enoyl-[acp] + NADPH + H+ (R04725, EC 1.3.1.10). Catalysed by enoyl-[acyl-carrier protein] reductase I: fabI.
21) Dodecanoyl-[acyl-carrier protein] + Malonyl-[acyl-carrier protein] <=> 3-Oxotetradecanoyl-[acp]. Dodecanoyl-[acyl-carrier protein] + Malonyl-[acyl-carrier protein] <=> 3-Oxotetradecanoyl-[acp] + CO2 + Acyl-carrier protein (R04726, EC 2.3.1.179). Catalysed by 3-oxoacyl-[acyl-carrier-protein] synthase II: fabF, PSMK_30840.
22) 3-Oxotetradecanoyl-[acp] <=> (3R)-3-Hydroxytetradecanoyl-[acyl-carrier protein]. (3R)-3-Hydroxytetradecanoyl-[acyl-carrier protein] + NADP+ <=> 3-Oxotetradecanoyl-[acp] + NADPH + H+ (R04566, EC 1.1.1.100). Catalysed by 3-oxoacyl-[acyl-carrier protein] reductase: fabG.
23) (3R)-3-Hydroxytetradecanoyl-[acyl-carrier protein] <=> trans-Tetradec-2-enoyl-[acp]. (3R)-3-Hydroxytetradecanoyl-[acyl-carrier protein] <=> trans-Tetradec-2-enoyl-[acp] + H2O (R04568, EC 4.2.1.59). Catalysed by 3-hydroxyacyl-[acyl-carrier-protein] dehydratase: fabZ, PSMK_24100, PSMK_30870; UDP-3-O-[3-hydroxymyristoyl] N-acetylglucosamine deacetylase / 3-hydroxyacyl-[acyl-carrier-protein] dehydratase: lpxC_fabZ.
24) trans-Tetradec-2-enoyl-[acp] <=> Tetradecanoyl-[acp]. Tetradecanoyl-[acp] + NAD+ <=> trans-Tetradec-2-enoyl-[acp] + NADH + H+ (R04966, EC 1.3.1.9). Catalysed by enoyl-[acyl-carrier protein] reductase I: fabI. Alternatively: Tetradecanoyl-[acp] + NADP+ <=> trans-Tetradec-2-enoyl-[acp] + NADPH + H+ (R04967, EC 1.3.1.10). Catalysed by enoyl-[acyl-carrier protein] reductase I: fabI.
25) Tetradecanoyl-[acp] + Malonyl-[acyl-carrier protein] <=> 3-Oxohexadecanoyl-[acp]. Tetradecanoyl-[acp] + Malonyl-[acyl-carrier protein] <=> 3-Oxohexadecanoyl-[acp] + CO2 + Acyl-carrier protein (R04968, EC 2.3.1.179). Catalysed by 3-oxoacyl-[acyl-carrier-protein] synthase II: fabF, PSMK_30840.
26) 3-Oxohexadecanoyl-[acp] <=> (3R)-3-Hydroxypalmitoyl-[acyl-carrier protein]. (3R)-3-Hydroxypalmitoyl-[acyl-carrier protein] + NADP+ <=> 3-Oxohexadecanoyl-[acp] + NADPH + H+ (R04543, EC 1.1.1.100). Catalysed by 3-oxoacyl-[acyl-carrier protein] reductase: fabG.
27) (3R)-3-Hydroxypalmitoyl-[acyl-carrier protein] <=> trans-Hexadec-2-enoyl-[acp]. (3R)-3-Hydroxypalmitoyl-[acyl-carrier protein] <=> trans-Hexadec-2-enoyl-[acp] + H2O (R04544, EC 4.2.1.59). Catalysed by 3-hydroxyacyl-[acyl-carrier-protein] dehydratase: fabZ, PSMK_24100, PSMK_30870; UDP-3-O-[3-hydroxymyristoyl] N-acetylglucosamine deacetylase / 3-hydroxyacyl-[acyl-carrier-protein] dehydratase: lpxC_fabZ.
28) trans-Hexadec-2-enoyl-[acp] <=> Hexadecanoyl-[acp]. Hexadecanoyl-[acp] + NAD+ <=> trans-Hexadec-2-enoyl-[acp] + NADH + H+ (R04969, EC 1.3.1.9). Catalysed by enoyl-[acyl-carrier protein] reductase I: fabI. Alternatively: Hexadecanoyl-[acp] + NADP+ <=> trans-Hexadec-2-enoyl-[acp] + NADPH + H+ (R04970, EC 1.3.1.10). Catalysed by enoyl-[acyl-carrier protein] reductase I: fabI.

## Reaction sequence 2
1) Acetyl-CoA + Oxaloacetate <=> Citrate. Citrate + CoA <=> Acetyl-CoA + H2O + Oxaloacetate (R00351, EC 2.3.3.1). Catalysed by citrate synthase: gltA (PSMK_08260).
2) Citrate <=> Isocitrate. Citrate <=> cis-Aconitate + H2O (R01325, EC 4.2.1.3). Catalysed by aconitate hydratase: acnA (PSMK_18670). Then: Isocitrate <=> cis-Aconitate + H2O (R01900, EC 4.2.1.3). Catalysed by aconitate hydratase: acnA. Alternatively: Citrate <=> Isocitrate (R01324, EC 4.2.1.3). Catalysed by aconitate hydratase: acnA.
3) Isocitrate <=> 2-Oxoglutarate. Isocitrate + NADP+ <=> Oxalosuccinate + NADPH + H+ (R01899, EC 1.1.1.42). Catalysed by isocitrate dehydrogenase: icd (PSMK_13790), icd (PSMK_31520). Then: Oxalosuccinate <=> 2-Oxoglutarate + CO2 (R00268, EC 1.1.1.42). Catalysed by isocitrate dehydrogenase: icd. Alternatively: Isocitrate + NADP+ <=> 2-Oxoglutarate + CO2 + NADPH + H+ (R00267, EC 1.1.1.42). Catalysed by isocitrate dehydrogenase: icd.
4) 2-Oxoglutarate + Enzyme N6-(lipoyl)lysine => [Dihydrolipoyllysine-residue succinyltransferase] S-succinyldihydrolipoyllysine. 2-Oxoglutarate + Thiamin diphosphate <=> 3-Carboxy-1-hydroxypropyl-ThPP + CO2 (R00621, EC 1.2.4.2). Catalysed by 2-oxoglutarate dehydrogenase E1 component: sucA (PSMK_03390). Then: 3-Carboxy-1-hydroxypropyl-ThPP + Enzyme N6-(lipoyl)lysine <=> [Dihydrolipoyllysine-residue succinyltransferase] S-succinyldihydrolipoyllysine + Thiamin diphosphate (R03316, EC 1.2.4.2). Catalysed by 2-oxoglutarate dehydrogenase E1 component: sucA. Alternatively: 2-Oxoglutarate + Enzyme N6-(lipoyl)lysine <=> [Dihydrolipoyllysine-residue succinyltransferase] S-succinyldihydrolipoyllysine + CO2 (R01700, EC 1.2.4.2). Catalysed by 2-oxoglutarate dehydrogenase E1 component: sucA.
5) [Dihydrolipoyllysine-residue succinyltransferase] S-succinyldihydrolipoyllysine => Succinyl-CoA + Enzyme N6-(dihydrolipoyl)lysine. Succinyl-CoA + Enzyme N6-(dihydrolipoyl)lysine <=> CoA + [Dihydrolipoyllysine-residue succinyltransferase] S-succinyldihydrolipoyllysine (R02570, EC 2.3.1.61). Catalysed by 2-oxoglutarate dehydrogenase E2 component (dihydrolipoamide succinyltransferase): sucB (PSMK_31640).
6) Enzyme N6-(dihydrolipoyl)lysine <=> Enzyme N6-(lipoyl)lysine. Enzyme N6-(dihydrolipoyl)lysine + NAD+ <=> Enzyme N6-(lipoyl)lysine + NADH + H+ (R07618, EC 1.8.1.4). Catalysed by dihydrolipoyl dehydrogenase: lpd (PSMK_03020), lpd (PSMK_08090).
* Alternative to steps 4-5: 2-Oxoglutarate <=> Succinyl-CoA. 2 Reduced ferredoxin + Succinyl-CoA + CO2 + 2 H+ <=> 2 Oxidized ferredoxin + 2-Oxoglutarate + CoA (R01197, EC 1.2.7.11, 1.2.7.3). Catalysed by 2-oxoglutarate/2-oxoacid ferredoxin oxidoreductase subunit alpha: PSMK_18610; 2-oxoglutarate/2-oxoacid ferredoxin oxidoreductase subunit beta: PSMK_18090.
7) Succinyl-CoA <=> Succinate. ATP + Succinate + CoA <=> ADP + Orthophosphate + Succinyl-CoA (R00405, EC 6.2.1.5). Catalysed by succinyl-CoA synthetase alpha subunit: sucD (PSMK_22870); succinyl-CoA synthetase beta subunit: sucC (PSMK_22310).
8) Succinate <=> Fumarate. Quinone + Succinate <=> Hydroquinone + Fumarate (R02164, EC 1.3.5.1). Catalysed by succinate dehydrogenase flavoprotein subunit: sdhA (PSMK_21110); succinate dehydrogenase iron-sulfur subunit: sdhB (PSMK_15250); succinate dehydrogenase cytochrome b subunit: sdhC (PSMK_21100).
9) Fumarate <=> (S)-Malate. (S)-Malate <=> Fumarate + H2O (R01082, EC 4.2.1.2). Catalysed by fumarate hydratase, class II: fumC (PSMK_15330).
10) (S)-Malate <=> Oxaloacetate. (S)-Malate + NAD+ <=> Oxaloacetate + NADH + H+ (R00342, EC 1.1.1.37). Catalysed by malate dehydrogenase: mdh (PSMK_18250).

## Reaction sequence 3
1) beta-D-Glucose 6-phosphate <=> D-Glucono-1,5-lactone 6-phosphate. beta-D-Glucose 6-phosphate + NADP+ <=> D-Glucono-1,5-lactone 6-phosphate + NADPH + H+ (R02736, EC 1.1.1.363, 1.1.1.49). Catalysed by glucose-6-phosphate 1-dehydrogenase: zwf (PSMK_24920). Alternatively: beta-D-Glucose 6-phosphate + NAD+ <=> D-Glucono-1,5-lactone 6-phosphate + NADH + H+ (R10907, EC 1.1.1.363). Catalysed by glucose-6-phosphate 1-dehydrogenase: zwf.
2) D-Glucono-1,5-lactone 6-phosphate <=> 6-Phospho-D-gluconate. D-Glucono-1,5-lactone 6-phosphate + H2O <=> 6-Phospho-D-gluconate (R02035, EC 3.1.1.31). Catalysed by 6-phosphogluconolactonase: pgl (PSMK_24880); 6-phosphogluconolactonase: PSMK_27830.
3) 6-Phospho-D-gluconate <=> D-Ribulose 5-phosphate. 6-Phospho-D-gluconate + NADP+ <=> D-Ribulose 5-phosphate + CO2 + NADPH + H+ (R01528, EC 1.1.1.44). Catalysed by 6-phosphogluconate dehydrogenase: gnd (PSMK_14080). Alternatively: 6-Phospho-D-gluconate + NAD+ <=> D-Ribulose 5-phosphate + CO2 + NADH + H+ (R10221, EC 1.1.1.343). Catalysed by 6-phosphogluconate dehydrogenase: gnd.
4) D-Ribulose 5-phosphate <=> D-Xylulose 5-phosphate (R01529, EC 5.1.3.1). Catalysed by ribulose-phosphate 3-epimerase: rpe (PSMK_28270).
5) From the product of step 3: D-Ribulose 5-phosphate <=> D-Ribose 5-phosphate. D-Ribose 5-phosphate <=> D-Ribulose 5-phosphate (R01056, EC 5.3.1.6). Catalysed by ribose 5-phosphate isomerase B: rpiB (PSMK_22910), rpiB (PSMK_26510).
6) D-Ribose 5-phosphate + D-Xylulose 5-phosphate <=> Sedoheptulose 7-phosphate + D-Glyceraldehyde 3-phosphate. Sedoheptulose 7-phosphate + D-Glyceraldehyde 3-phosphate <=> D-Ribose 5-phosphate + D-Xylulose 5-phosphate (R01641, EC 2.2.1.1). Catalysed by transketolase: tkt (PSMK_18920).
7) Sedoheptulose 7-phosphate + D-Glyceraldehyde 3-phosphate <=> D-Erythrose 4-phosphate + D-Fructose 6-phosphate (R08575, EC 2.2.1.2). Catalysed by transaldolase: tal (PSMK_20460).
8) D-Erythrose 4-phosphate + D-Xylulose 5-phosphate <=> D-Fructose 6-phosphate + D-Glyceraldehyde 3-phosphate. D-Fructose 6-phosphate + D-Glyceraldehyde 3-phosphate <=> D-Erythrose 4-phosphate + D-Xylulose 5-phosphate (R01067, EC 2.2.1.1). Catalysed by transketolase: tkt.
9) D-Fructose 6-phosphate <=> alpha-D-Glucose 6-phosphate. alpha-D-Glucose 6-phosphate <=> D-Fructose 6-phosphate (R13199, EC 5.3.1.9). Catalysed by glucose-6-phosphate isomerase: pgi (PSMK_27490).
10) alpha-D-Glucose 6-phosphate <=> beta-D-Glucose 6-phosphate (R02739, EC 5.1.3.15, 5.3.1.9). Catalysed by glucose-6-phosphate 1-epimerase: PSMK_31740; glucose-6-phosphate isomerase: pgi.

## Reaction sequence 4
1) Pyruvate <=> (S)-2-Acetolactate. (S)-2-Acetolactate + CO2 <=> 2 Pyruvate (R00226, EC 2.2.1.6). Catalysed by acetolactate synthase I/II/III large subunit: ilvB (PSMK_18950); acetolactate synthase I/III small subunit: ilvN (PSMK_22900).
2) (S)-2-Acetolactate <=> 3-Hydroxy-3-methyl-2-oxobutanoic acid (R05071, EC 1.1.1.86). Catalysed by ketol-acid reductoisomerase: ilvC (PSMK_19520).
3) 3-Hydroxy-3-methyl-2-oxobutanoic acid => (R)-2,3-Dihydroxy-3-methylbutanoate. (R)-2,3-Dihydroxy-3-methylbutanoate + NADP+ <=> 3-Hydroxy-3-methyl-2-oxobutanoic acid + NADPH + H+ (R04440, EC 1.1.1.86). Catalysed by ketol-acid reductoisomerase: ilvC.
* Alternative to steps 2-3: (S)-2-Acetolactate => (R)-2,3-Dihydroxy-3-methylbutanoate. (R)-2,3-Dihydroxy-3-methylbutanoate + NADP+ <=> (S)-2-Acetolactate + NADPH + H+ (R04439, EC 1.1.1.86). Catalysed by ketol-acid reductoisomerase: ilvC.
4) (R)-2,3-Dihydroxy-3-methylbutanoate <=> 3-Methyl-2-oxobutanoic acid. (R)-2,3-Dihydroxy-3-methylbutanoate <=> 3-Methyl-2-oxobutanoic acid + H2O (R04441, EC 4.2.1.9). Catalysed by dihydroxy-acid dehydratase: ilvD (PSMK_22000).
5) 3-Methyl-2-oxobutanoic acid <=> L-Valine. L-Valine + 2-Oxoglutarate <=> 3-Methyl-2-oxobutanoic acid + L-Glutamate (R01214, EC 2.6.1.42). Catalysed by branched-chain amino acid aminotransferase: PSMK_19370, ilvE (PSMK_21370).
6) New starting compound: 2-Oxobutanoate <=> (S)-2-Aceto-2-hydroxybutanoate. Pyruvate + 2-Oxobutanoate <=> (S)-2-Aceto-2-hydroxybutanoate + CO2 (R08648, EC 2.2.1.6). Catalysed by acetolactate synthase I/II/III large subunit: ilvB; acetolactate synthase I/III small subunit: ilvN.
7) (S)-2-Aceto-2-hydroxybutanoate <=> (R)-3-Hydroxy-3-methyl-2-oxopentanoate (R05069, EC 1.1.1.86). Catalysed by ketol-acid reductoisomerase: ilvC.
8) (R)-3-Hydroxy-3-methyl-2-oxopentanoate => (R)-2,3-Dihydroxy-3-methylpentanoate. (R)-2,3-Dihydroxy-3-methylpentanoate + NADP+ <=> (R)-3-Hydroxy-3-methyl-2-oxopentanoate + NADPH + H+ (R05068, EC 1.1.1.86). Catalysed by ketol-acid reductoisomerase: ilvC.
9) (R)-2,3-Dihydroxy-3-methylpentanoate <=> (S)-3-Methyl-2-oxopentanoic acid. (R)-2,3-Dihydroxy-3-methylpentanoate <=> (S)-3-Methyl-2-oxopentanoic acid + H2O (R05070, EC 4.2.1.9). Catalysed by dihydroxy-acid dehydratase: ilvD.
10) (S)-3-Methyl-2-oxopentanoic acid <=> L-Isoleucine. L-Isoleucine + 2-Oxoglutarate <=> (S)-3-Methyl-2-oxopentanoic acid + L-Glutamate (R02199, EC 2.6.1.42). Catalysed by branched-chain amino acid aminotransferase: PSMK_19370, ilvE.

## Reaction sequence 5
1) 5-Phospho-alpha-D-ribose 1-diphosphate + L-Glutamine <=> 5-Phosphoribosylamine. 5-Phosphoribosylamine + Diphosphate + L-Glutamate <=> L-Glutamine + 5-Phospho-alpha-D-ribose 1-diphosphate + H2O (R01072, EC 2.4.2.14). Catalysed by amidophosphoribosyltransferase: purF (PSMK_17440).
2) 5-Phosphoribosylamine <=> 5'-Phosphoribosylglycinamide. ATP + 5-Phosphoribosylamine + Glycine <=> ADP + Orthophosphate + 5'-Phosphoribosylglycinamide (R04144, EC 6.3.4.13). Catalysed by phosphoribosylamine---glycine ligase: purD (PSMK_02980).
3) 5'-Phosphoribosylglycinamide <=> 5'-Phosphoribosyl-N-formylglycinamide. 10-Formyltetrahydrofolate + 5'-Phosphoribosylglycinamide <=> Tetrahydrofolate + 5'-Phosphoribosyl-N-formylglycinamide (R04325, EC 2.1.2.2). Catalysed by phosphoribosylglycinamide formyltransferase 1: purN (PSMK_18330).
4) 5'-Phosphoribosyl-N-formylglycinamide <=> 2-(Formamido)-N1-(5'-phosphoribosyl)acetamidine. ATP + 5'-Phosphoribosyl-N-formylglycinamide + L-Glutamine + H2O <=> ADP + Orthophosphate + 2-(Formamido)-N1-(5'-phosphoribosyl)acetamidine + L-Glutamate (R04463, EC 6.3.5.3). Catalysed by phosphoribosylformylglycinamidine synthase subunit PurQ / glutaminase: purQ (PSMK_20130); phosphoribosylformylglycinamidine synthase subunit PurSL: purL (PSMK_07590).
5) 2-(Formamido)-N1-(5'-phosphoribosyl)acetamidine <=> Aminoimidazole ribotide. ATP + 2-(Formamido)-N1-(5'-phosphoribosyl)acetamidine <=> ADP + Orthophosphate + Aminoimidazole ribotide (R04208, EC 6.3.3.1). Catalysed by phosphoribosylformylglycinamidine cyclo-ligase: purM (PSMK_01400).
6) Aminoimidazole ribotide <=> 5-Carboxyamino-1-(5-phospho-D-ribosyl)imidazole. ATP + Aminoimidazole ribotide + HCO3- <=> ADP + Orthophosphate + 5-Carboxyamino-1-(5-phospho-D-ribosyl)imidazole (R07404, EC 6.3.4.18). Catalysed by 5-(carboxyamino)imidazole ribonucleotide synthase: purK (PSMK_11130).
7) 5-Carboxyamino-1-(5-phospho-D-ribosyl)imidazole <=> 1-(5-Phospho-D-ribosyl)-5-amino-4-imidazolecarboxylate (R07405, EC 5.4.99.18). Catalysed by 5-(carboxyamino)imidazole ribonucleotide mutase: purE (PSMK_12660).
8) 1-(5-Phospho-D-ribosyl)-5-amino-4-imidazolecarboxylate <=> 1-(5'-Phosphoribosyl)-5-amino-4-(N-succinocarboxamide)-imidazole. ATP + 1-(5-Phospho-D-ribosyl)-5-amino-4-imidazolecarboxylate + L-Aspartate <=> ADP + Orthophosphate + 1-(5'-Phosphoribosyl)-5-amino-4-(N-succinocarboxamide)-imidazole (R04591, EC 6.3.2.6). Catalysed by phosphoribosylaminoimidazole-succinocarboxamide synthase: purC (PSMK_21850).
9) 1-(5'-Phosphoribosyl)-5-amino-4-(N-succinocarboxamide)-imidazole <=> 1-(5'-Phosphoribosyl)-5-amino-4-imidazolecarboxamide. 1-(5'-Phosphoribosyl)-5-amino-4-(N-succinocarboxamide)-imidazole <=> Fumarate + 1-(5'-Phosphoribosyl)-5-amino-4-imidazolecarboxamide (R04559, EC 4.3.2.2). Catalysed by adenylosuccinate lyase: purB (PSMK_15990).
10) 1-(5'-Phosphoribosyl)-5-amino-4-imidazolecarboxamide <=> 1-(5'-Phosphoribosyl)-5-formamido-4-imidazolecarboxamide. 10-Formyltetrahydrofolate + 1-(5'-Phosphoribosyl)-5-amino-4-imidazolecarboxamide <=> Tetrahydrofolate + 1-(5'-Phosphoribosyl)-5-formamido-4-imidazolecarboxamide (R04560, EC 2.1.2.3). Catalysed by phosphoribosylaminoimidazolecarboxamide formyltransferase / IMP cyclohydrolase: PSMK_07380.
11) 1-(5'-Phosphoribosyl)-5-formamido-4-imidazolecarboxamide <=> IMP. IMP + H2O <=> 1-(5'-Phosphoribosyl)-5-formamido-4-imidazolecarboxamide (R01127, EC 3.5.4.10). Catalysed by phosphoribosylaminoimidazolecarboxamide formyltransferase / IMP cyclohydrolase: PSMK_07380.

## Reaction sequence 6
1) alpha-D-Glucose <=> alpha-D-Glucose 6-phosphate. ATP + alpha-D-Glucose <=> ADP + alpha-D-Glucose 6-phosphate (R01786, EC 2.7.1.2). Catalysed by glucokinase: glk (PSMK_28480).
2) alpha-D-Glucose 6-phosphate <=> D-Fructose 6-phosphate. Reaction R13199 (pgi), as in step 9 of reaction sequence 3.
3) D-Fructose 6-phosphate <=> D-Fructose 1,6-bisphosphate. ATP + D-Fructose 6-phosphate <=> ADP + D-Fructose 1,6-bisphosphate (R00756, EC 2.7.1.11). Catalysed by ATP-dependent phosphofructokinase / diphosphate-dependent phosphofructokinase: PSMK_31710.
4) D-Fructose 1,6-bisphosphate <=> Glycerone phosphate + D-Glyceraldehyde 3-phosphate (R01068, EC 4.1.2.13). Catalysed by fructose-bisphosphate aldolase, class II: fbaA (PSMK_29360).
5) Glycerone phosphate <=> D-Glyceraldehyde 3-phosphate. D-Glyceraldehyde 3-phosphate <=> Glycerone phosphate (R01015, EC 5.3.1.1). Catalysed by triosephosphate isomerase (TIM): tpiA (PSMK_05150).
6) D-Glyceraldehyde 3-phosphate <=> 3-Phospho-D-glyceroyl phosphate. D-Glyceraldehyde 3-phosphate + Orthophosphate + NAD+ <=> 3-Phospho-D-glyceroyl phosphate + NADH + H+ (R01061, EC 1.2.1.12). Catalysed by glyceraldehyde 3-phosphate dehydrogenase (phosphorylating): gap (PSMK_19230).
7) 3-Phospho-D-glyceroyl phosphate <=> 3-Phospho-D-glycerate. ATP + 3-Phospho-D-glycerate <=> ADP + 3-Phospho-D-glyceroyl phosphate (R01512, EC 2.7.2.3). Catalysed by phosphoglycerate kinase: pgk (PSMK_12530).
8) 3-Phospho-D-glycerate <=> 2-Phospho-D-glycerate. 2-Phospho-D-glycerate <=> 3-Phospho-D-glycerate (R01518, EC 5.4.2.12). Catalysed by 2,3-bisphosphoglycerate-independent phosphoglycerate mutase: gpmI (PSMK_15050); 2,3-bisphosphoglycerate-independent phosphoglycerate mutase: PSMK_13610.
9) 2-Phospho-D-glycerate <=> Phosphoenolpyruvate. 2-Phospho-D-glycerate <=> Phosphoenolpyruvate + H2O (R00658, EC 4.2.1.11). Catalysed by enolase 1/2/3: eno (PSMK_22990).
10) Phosphoenolpyruvate <=> Pyruvate. ATP + Pyruvate <=> ADP + Phosphoenolpyruvate (R00200, EC 2.7.1.40). Catalysed by pyruvate kinase: pyk (PSMK_25520).

## Reaction sequence 7
1) GTP <=> 2,5-Diamino-6-(5-phospho-D-ribosylamino)pyrimidin-4(3H)-one. GTP + 4 H2O <=> Formate + 2,5-Diamino-6-(5-phospho-D-ribosylamino)pyrimidin-4(3H)-one + 2 Orthophosphate (R00425, EC 3.5.4.25). Catalysed by 3,4-dihydroxy 2-butanone 4-phosphate synthase / GTP cyclohydrolase II: ribB_ribA (PSMK_00420).
2) 2,5-Diamino-6-(5-phospho-D-ribosylamino)pyrimidin-4(3H)-one <=> 5-Amino-6-(5'-phosphoribosylamino)uracil. 2,5-Diamino-6-(5-phospho-D-ribosylamino)pyrimidin-4(3H)-one + H2O <=> 5-Amino-6-(5'-phosphoribosylamino)uracil + Ammonia (R03459, EC 3.5.4.26). Catalysed by diaminohydroxyphosphoribosylaminopyrimidine deaminase / 5-amino-6-(5-phosphoribosylamino)uracil reductase: ribD (PSMK_28390).
3) 5-Amino-6-(5'-phosphoribosylamino)uracil <=> 5-Amino-6-(5'-phospho-D-ribitylamino)uracil. 5-Amino-6-(5'-phospho-D-ribitylamino)uracil + NADP+ <=> 5-Amino-6-(5'-phosphoribosylamino)uracil + NADPH + H+ (R03458, EC 1.1.1.193). Catalysed by diaminohydroxyphosphoribosylaminopyrimidine deaminase / 5-amino-6-(5-phosphoribosylamino)uracil reductase: ribD.
4) 5-Amino-6-(5'-phospho-D-ribitylamino)uracil <=> 5-Amino-6-(1-D-ribitylamino)uracil. 5-Amino-6-(5'-phospho-D-ribitylamino)uracil + H2O <=> 5-Amino-6-(1-D-ribitylamino)uracil + Orthophosphate (R07280, EC 3.1.3.104). Catalysed by FMN hydrolase / 5-amino-6-(5-phospho-D-ribitylamino)uracil phosphatase: PSMK_30300.
5) New starting compound: D-Ribulose 5-phosphate <=> L-3,4-Dihydroxybutan-2-one 4-phosphate. D-Ribulose 5-phosphate <=> L-3,4-Dihydroxybutan-2-one 4-phosphate + Formate (R07281, EC 4.1.99.12). Catalysed by 3,4-dihydroxy 2-butanone 4-phosphate synthase / GTP cyclohydrolase II: ribB_ribA.
6) 5-Amino-6-(1-D-ribitylamino)uracil + L-3,4-Dihydroxybutan-2-one 4-phosphate <=> 6,7-Dimethyl-8-(D-ribityl)lumazine. 5-Amino-6-(1-D-ribitylamino)uracil + L-3,4-Dihydroxybutan-2-one 4-phosphate <=> 6,7-Dimethyl-8-(D-ribityl)lumazine + 2 H2O + Orthophosphate (R04457, EC 2.5.1.78). Catalysed by 6,7-dimethyl-8-ribityllumazine synthase: ribH (PSMK_01350).
7) 6,7-Dimethyl-8-(D-ribityl)lumazine <=> Riboflavin. 2 6,7-Dimethyl-8-(D-ribityl)lumazine <=> Riboflavin + 5-Amino-6-(1-D-ribitylamino)uracil (R00066, EC 2.5.1.9). Catalysed by riboflavin synthase: ribE (PSMK_17020).
8) Riboflavin <=> FMN. ATP + Riboflavin <=> ADP + FMN (R00549, EC 2.7.1.26). Catalysed by riboflavin kinase / FMN adenylyltransferase: ribF (PSMK_20760).
9) FMN <=> FAD. ATP + FMN <=> Diphosphate + FAD (R00161, EC 2.7.7.2). Catalysed by riboflavin kinase / FMN adenylyltransferase: ribF.

## Reaction sequence 8
1) L-Aspartate <=> 4-Phospho-L-aspartate. ATP + L-Aspartate <=> ADP + 4-Phospho-L-aspartate (R00480, EC 2.7.2.4). Catalysed by aspartate kinase: lysC (PSMK_30360).
2) 4-Phospho-L-aspartate <=> L-Aspartate 4-semialdehyde. L-Aspartate 4-semialdehyde + Orthophosphate + NADP+ <=> 4-Phospho-L-aspartate + NADPH + H+ (R02291, EC 1.2.1.11). Catalysed by aspartate-semialdehyde dehydrogenase: asd (PSMK_03900).
3) L-Aspartate 4-semialdehyde <=> (2S,4S)-4-Hydroxy-2,3,4,5-tetrahydrodipicolinate. L-Aspartate 4-semialdehyde + Pyruvate <=> (2S,4S)-4-Hydroxy-2,3,4,5-tetrahydrodipicolinate + H2O (R10147, EC 4.3.3.7). Catalysed by 4-hydroxy-tetrahydrodipicolinate synthase: dapA (PSMK_07280).
4) (2S,4S)-4-Hydroxy-2,3,4,5-tetrahydrodipicolinate <=> 2,3,4,5-Tetrahydrodipicolinate. 2,3,4,5-Tetrahydrodipicolinate + NAD+ + H2O <=> (2S,4S)-4-Hydroxy-2,3,4,5-tetrahydrodipicolinate + NADH + H+ (R04198, EC 1.17.1.8). Catalysed by 4-hydroxy-tetrahydrodipicolinate reductase: dapB (PSMK_01500). Alternatively: 2,3,4,5-Tetrahydrodipicolinate + NADP+ + H2O <=> (2S,4S)-4-Hydroxy-2,3,4,5-tetrahydrodipicolinate + NADPH + H+ (R04199, EC 1.17.1.8). Catalysed by 4-hydroxy-tetrahydrodipicolinate reductase: dapB.
5) 2,3,4,5-Tetrahydrodipicolinate <=> LL-2,6-Diaminoheptanedioate. LL-2,6-Diaminoheptanedioate + 2-Oxoglutarate <=> 2,3,4,5-Tetrahydrodipicolinate + L-Glutamate + H2O (R07613, EC 2.6.1.83). Catalysed by LL-diaminopimelate aminotransferase: dapL (PSMK_11600).
6) LL-2,6-Diaminoheptanedioate <=> meso-2,6-Diaminoheptanedioate (R02735, EC 5.1.1.7). Catalysed by diaminopimelate epimerase: dapF (PSMK_30790).
7) meso-2,6-Diaminoheptanedioate <=> L-Lysine. meso-2,6-Diaminoheptanedioate <=> L-Lysine + CO2 (R00451, EC 4.1.1.20). Catalysed by diaminopimelate decarboxylase: lysA (PSMK_23100).

## Reaction sequence 9
1) Oxaloacetate <=> Phosphoenolpyruvate. ATP + Oxaloacetate <=> ADP + Phosphoenolpyruvate + CO2 (R00341, EC 4.1.1.49). Catalysed by phosphoenolpyruvate carboxykinase (ATP): pckA (PSMK_26370).
2) Phosphoenolpyruvate <=> 2-Phospho-D-glycerate. Reaction R00658 (eno), as in step 9 of reaction sequence 6.
3) 2-Phospho-D-glycerate <=> 3-Phospho-D-glycerate. Reaction R01518 (gpmI, PSMK_13610), as in step 8 of reaction sequence 6.
4) 3-Phospho-D-glycerate <=> 3-Phospho-D-glyceroyl phosphate. Reaction R01512 (pgk), as in step 7 of reaction sequence 6.
5) 3-Phospho-D-glyceroyl phosphate <=> D-Glyceraldehyde 3-phosphate. Reaction R01061 (gap), as in step 6 of reaction sequence 6.
6) D-Glyceraldehyde 3-phosphate <=> Glycerone phosphate. Reaction R01015 (tpiA), as in step 5 of reaction sequence 6.
7) Glycerone phosphate + D-Glyceraldehyde 3-phosphate <=> D-Fructose 1,6-bisphosphate. Reaction R01068 (fbaA), as in step 4 of reaction sequence 6.
8) D-Fructose 1,6-bisphosphate <=> D-Fructose 6-phosphate. D-Fructose 1,6-bisphosphate + H2O <=> D-Fructose 6-phosphate + Orthophosphate (R00762, EC 3.1.3.11). Catalysed by fructose-1,6-bisphosphatase I: fbp (PSMK_06290).

## Reaction sequence 10
1) L-Glutamyl-tRNA(Glu) <=> (S)-4-Amino-5-oxopentanoate. L-Glutamyl-tRNA(Glu) + NADPH + H+ <=> (S)-4-Amino-5-oxopentanoate + tRNA(Glu) + NADP+ (R04109, EC 1.2.1.70). Catalysed by glutamyl-tRNA reductase: hemA (PSMK_11210).

This pathway is Metabolic pathways - Phycisphaera mikurensis.
KEGG pathway phm01100
Class: Pathway map
